iMM904 (cselig/COBRApy_tools): Phospholipid Biosynthesis
Organism: Saccharomyces cerevisiae S288C
44 reactions and 39 genes.

1. Choline kinase, EC 2.7.1.32
   ATP + Choline => ADP + Choline phosphate + H  (cytosol)
   Genes: CKI1 [YLR133W]

2. choline phosphate cytididyltransferase, EC 2.7.7.15
   Choline phosphate + CTP + H => CDPcholine + Diphosphate  (cytosol)
   Genes: PCT1 [YGR202C]

3. diacylglycerol cholinephosphotransferase yeast specific, EC 2.7.8.2
   0.01 1 2 Diacylglycerol yeast specific + CDPcholine => CMP + H + 0.01 Phosphatidylcholine yeast specific  (cytosol)
   Genes: CPT1 [YNL130C] or EPT1 [YHR123W]

4. CDP Diacylglycerol synthetase yeast specific mitochondrial, EC 2.7.7.41
   CTP + H + 0.01 Phosphatidate yeast specific <=> 0.01 CDPdiacylglycerol yeast specific + Diphosphate  (mitochondria)
   Genes: CDS1 [YBR029C]

5. CDP diacylglycerol serine O phosphatidyltransferae yeast specific mitochondrial, EC 2.7.8.8
   0.01 CDPdiacylglycerol yeast specific + Glycerol 3 phosphate <=> CMP + H + 0.01 Phosphatidylglycerophosphate yeast specific  (mitochondria)
   Genes: PGS1 [YCL004W]

6. phosphatidylglycerol phosphate phosphatase A yeast specific mitochondrial, EC 3.1.3.27
   H2O + 0.01 Phosphatidylglycerophosphate yeast specific => 0.01 Phosphatidylglycerol yeast specific + Phosphate  (mitochondria)

7. cardiolipin synthase yeast specific mitochondrial, EC 2.7.8.5
   0.01 CDPdiacylglycerol yeast specific + 0.01 Phosphatidylglycerol yeast specific => 0.01 Cardiolipin yeast specific + CMP + H  (mitochondria)
   Genes: CRD1 [YDL142C]

8. phosphatidylserine synthase yeast specific mitochondrial, EC 2.7.8.8
   0.01 CDPdiacylglycerol yeast specific + L Serine <=> CMP + H + 0.01 phosphatidylserine yeast specific  (mitochondria)
   Genes: CHO1 [YER026C]

9. phosphatidylserine decarboxylase yeast specific mitochondrial, EC 4.1.1.65
   H + 0.01 phosphatidylserine yeast specific => CO2 + 0.01 phosphatidylethanolamine yeast specific  (mitochondria)
   Genes: PSD1 [YNL169C]

10. Ethanolamine kinase, EC 2.7.1.82
   ATP + Ethanolamine => ADP + Ethanolamine phosphate + H  (cytosol)
   Genes: EKI1 [YDR147W]

11. phosphoethanolamine cytidyltransferase, EC 2.7.7.14
   CTP + Ethanolamine phosphate + H => CDPethanolamine + Diphosphate  (cytosol)
   Genes: ECT1 [YGR007W]

12. Ethanolaminephosphotransferase yeast specific, EC 2.7.8.1
   0.01 1 2 Diacylglycerol yeast specific + CDPethanolamine <=> CMP + H + 0.01 phosphatidylethanolamine yeast specific  (cytosol)
   Genes: EPT1 [YHR123W]

13. phosphatidylethanolamine N methyltransferase yeast specific, EC 2.1.1.17
   S Adenosyl L methionine + 0.01 phosphatidylethanolamine yeast specific => S Adenosyl L homocysteine + H + 0.01 Phosphatidyl N methylethanolamine yeast specific  (cytosol)
   Genes: CHO2 [YGR157W]

14. methylene fatty acyl phospholipid synthase yeast specific, EC 2.1.1.16
   S Adenosyl L methionine + 0.01 Phosphatidyl N methylethanolamine yeast specific => S Adenosyl L homocysteine + H + 0.01 Phosphatidyl N dimethylethanolamine  (cytosol)
   Genes: OPI3 [YJR073C]

15. Phosphatidyl N methylethanolamine N methyltransferase yeast specific, EC 2.1.1.16
   S Adenosyl L methionine + 0.01 Phosphatidyl N dimethylethanolamine => S Adenosyl L homocysteine + H + 0.01 Phosphatidylcholine yeast specific  (cytosol)
   Genes: OPI3 [YJR073C]

16. glycerol 3 phosphate acyltransferase glycerol 3 phosphate yeast specific
   0.02 Decanoyl CoA n C100CoA + 0.06 Dodecanoyl CoA n C120CoA + Glycerol 3 phosphate + 0.17 Hexadecenoyl CoA n C161CoA + 0.09 Octadecynoyl CoA n C182CoA + 0.24 Octadecenoyl CoA n C181CoA + 0.27 Palmitoyl CoA n C160CoA + 0.05 Stearoyl CoA n C180CoA + 0.1 Tetradecanoyl CoA n C140CoA => 0.01 1 Acyl sn glycerol 3 phosphate + CoA  (cytosol)
   Genes: GPT2 [YKR067W] or SCT1 [YBL011W]

17. 1 Acyl glycerol 3 phosphate acyltransferase yeast specific, EC 2.3.1.51
   0.01 1 Acyl sn glycerol 3 phosphate + 0.02 Decanoyl CoA n C100CoA + 0.06 Dodecanoyl CoA n C120CoA + 0.17 Hexadecenoyl CoA n C161CoA + 0.09 Octadecynoyl CoA n C182CoA + 0.24 Octadecenoyl CoA n C181CoA + 0.27 Palmitoyl CoA n C160CoA + 0.05 Stearoyl CoA n C180CoA + 0.1 Tetradecanoyl CoA n C140CoA => CoA + 0.01 Phosphatidate yeast specific  (cytosol)
   Genes: SLC1 [YDL052C]

18. diacylglycerol pyrophosphate phosphatase yeast specific, EC 3.1.3.4
   H2O + 0.01 Phosphatidate yeast specific => 0.01 1 2 Diacylglycerol yeast specific + Phosphate  (cytosol)
   Genes: LPP1 [YDR503C] or DPP1 [YDR284C]

19. CDP Diacylglycerol synthetase yeast specific, EC 2.7.7.41
   CTP + H + 0.01 Phosphatidate yeast specific <=> 0.01 CDPdiacylglycerol yeast specific + Diphosphate  (cytosol)
   Genes: CDS1 [YBR029C]

20. phosphatidylinositol synthase yeast specific, EC 2.7.8.11
   0.01 CDPdiacylglycerol yeast specific + myo Inositol => CMP + H + 0.01 phosphatidyl 1D myo inositol yeast specific  (cytosol)
   Genes: PIS1 [YPR113W]

21. 1 phosphatidylinositol 3 kinase yeast specific, EC 2.7.1.137
   ATP + 0.01 phosphatidyl 1D myo inositol yeast specific => ADP + H + 0.01 phosphatidyl 1D myo 3 inositol yeast specific  (cytosol)
   Genes: TOR2 [YKL203C] or VPS34 [YLR240W] or TOR1 [YJR066W]

22. phosphatidylinositol 3 phosphate 4 kinase yeast specific
   ATP + 0.01 phosphatidyl 1D myo 3 inositol yeast specific => ADP + H + 0.01 phosphatidyl 1D myo inositol 3 4 bisphosphate yeast specific  (cytosol)

23. phosphatidylinositol 3 phosphate 5 kinase yeast specfic
   ATP + 0.01 phosphatidyl 1D myo 3 inositol yeast specific => ADP + H + 0.01 1 Phosphatidyl D myo inositol 3 5 bisphosphate yeast specific  (cytosol)
   Genes: FAB1 [YFR019W]

24. 1 phosphatidylinositol 3 5 bisphosphate 5 phosphatase yeast specific
   H2O + 0.01 1 Phosphatidyl D myo inositol 3 5 bisphosphate yeast specific => Phosphate + 0.01 phosphatidyl 1D myo 3 inositol yeast specific  (cytosol)
   Genes: INP52 [YNL106C] or INP53 [YOR109W] or SAC1 [YKL212W]

25. phosphatidylinositol 4 kinase yeast specific, EC 2.7.1.67
   ATP + 0.01 phosphatidyl 1D myo inositol yeast specific => ADP + H + 0.01 phosphatidyl 1D myo 4 inositol yeast specific  (cytosol)
   Genes: PIK1 [YNL267W] or STT4 [YLR305C]

26. phosphatidylinositol 4 phosphate 5 kinase yeast specfic, EC 2.7.1.68
   ATP + 0.01 phosphatidyl 1D myo 4 inositol yeast specific => ADP + H + 0.01 1 Phosphatidyl D myo inositol 4 5 bisphosphate yeast specific  (cytosol)
   Genes: MSS4 [YDR208W]

27. 1 phosphatidylinositol 4 5 bisphosphate 5 phosphatase yeast specific
   H2O + 0.01 1 Phosphatidyl D myo inositol 4 5 bisphosphate yeast specific => Phosphate + 0.01 phosphatidyl 1D myo 4 inositol yeast specific  (cytosol)
   Genes: INP52 [YNL106C] or INP53 [YOR109W] or INP54 [YOL065C] or INP51 [YIL002C]

28. 1 phosphatidylinositol 4 5 bisphosphate phosphodiesterase yeast specific, EC 3.1.4.11
   H2O + 0.01 1 Phosphatidyl D myo inositol 4 5 bisphosphate yeast specific => 0.01 1 2 Diacylglycerol yeast specific + H + 1D myo Inositol 1 4 5 trisphosphate  (cytosol)
   Genes: PLC1 [YPL268W]

29. phosphatidylserine synthase yeast specific, EC 2.7.8.8
   0.01 CDPdiacylglycerol yeast specific + L Serine <=> CMP + H + 0.01 phosphatidylserine yeast specific  (cytosol)
   Genes: CHO1 [YER026C]

30. phosphatidate kinase yeast specific
   ATP + 0.01 Phosphatidate yeast specific => ADP + 0.01 diacylglycerol pyrophosphate yeast specific  (cytosol)

31. lipid phosphate phosphatase yeast specific
   0.01 diacylglycerol pyrophosphate yeast specific + H2O => H + 0.01 Phosphatidate yeast specific + Phosphate  (cytosol)
   Genes: DPP1 [YDR284C] or LPP1 [YDR503C]

32. glycerol 3 phosphate acyltransferase glycerone phosphate yeast specific
   0.02 Decanoyl CoA n C100CoA + 0.06 Dodecanoyl CoA n C120CoA + Dihydroxyacetone phosphate + 0.17 Hexadecenoyl CoA n C161CoA + 0.09 Octadecynoyl CoA n C182CoA + 0.24 Octadecenoyl CoA n C181CoA + 0.27 Palmitoyl CoA n C160CoA + 0.05 Stearoyl CoA n C180CoA + 0.1 Tetradecanoyl CoA n C140CoA => 0.01 1 Acyl glycerone 3 phosphate yeast specific + CoA  (cytosol)
   Genes: GPT2 [YKR067W] or SCT1 [YBL011W]

33. acyldihydroxyacetonephosphate reductase yeast specific
   0.01 1 Acyl glycerone 3 phosphate yeast specific + H + Nicotinamide adenine dinucleotide phosphate reduced => 0.01 1 Acyl sn glycerol 3 phosphate + NADP+  (cytosol)
   Genes: AYR1 [YIL124W]

34. Lyso phosphatidylcholine acyltransferase acyltransferase yeast specific, EC 2.3.1.23
   0.01 1 Acyl sn glycerol 3 phosphocholine yeast specific + 0.02 Decanoyl CoA n C100CoA + 0.06 Dodecanoyl CoA n C120CoA + 0.17 Hexadecenoyl CoA n C161CoA + 0.09 Octadecynoyl CoA n C182CoA + 0.24 Octadecenoyl CoA n C181CoA + 0.27 Palmitoyl CoA n C160CoA + 0.05 Stearoyl CoA n C180CoA + 0.1 Tetradecanoyl CoA n C140CoA => CoA + 0.01 Phosphatidylcholine yeast specific  (cytosol)
   Genes: TAZ1 [YPR140W]

35. inositol 1 4 5 triphosphate 6 kinase nucleus, EC 2.7.1.151
   ATP + 1D myo Inositol 1 4 5 trisphosphate => ADP + H + 1D myo Inositol 1 4 5 6 tetrakisphosphate  (nucleus)
   Genes: ARG82 [YDR173C]

36. inositol 1 4 5 6 tetrakisphosphate 3 kinase nucleus, EC 2.7.1.151
   ATP + 1D myo Inositol 1 4 5 6 tetrakisphosphate => ADP + H + 1D myo Inositol 1 3 4 5 6 pentakisphosphate  (nucleus)
   Genes: ARG82 [YDR173C]

37. inositol 1 3 4 5 6 pentakisphosphate 2 kinase nuclear
   ATP + 1D myo Inositol 1 3 4 5 6 pentakisphosphate => ADP + H + myo Inositol hexakisphosphate  (nucleus)
   Genes: IPK1 [YDR315C]

38. inositol 1 4 5 trisphosphate 3 kinase nucleus, EC 2.7.1.127
   ATP + 1D myo Inositol 1 4 5 trisphosphate => ADP + H + 1D myo Inositol 1 3 4 5 tetrakisphosphate  (nucleus)
   Genes: ARG82 [YDR173C]

39. inositol 1 3 4 5 triphosphate 6 kinase nucleus
   ATP + 1D myo Inositol 1 3 4 5 tetrakisphosphate => ADP + H + 1D myo Inositol 1 3 4 5 6 pentakisphosphate  (nucleus)
   Genes: ARG82 [YDR173C]

40. myo Inositol 1 phosphate synthase, EC 5.5.1.4
   D Glucose 6 phosphate => 1D myo Inositol 1 phosphate  (cytosol)
   Genes: INO1 [YJL153C]

41. myo inositol 1 phosphatase, EC 3.1.3.25
   H2O + 1D myo Inositol 1 phosphate => myo Inositol + Phosphate  (cytosol)
   Genes: INM1 [YHR046C]

42. phosphatidylinositol 4 kinase nuclear yeast specifc, EC 2.7.1.67
   ATP + 0.01 phosphatidyl 1D myo inositol yeast specific => ADP + H + 0.01 phosphatidyl 1D myo 4 inositol yeast specific  (nucleus)
   Genes: PIK1 [YNL267W]

43. phosphatidylserine decarboxylase yeast specific Golgi, EC 4.1.1.65
   H + 0.01 phosphatidylserine yeast specific => CO2 + 0.01 phosphatidylethanolamine yeast specific  (Golgi_Apparatus)
   Genes: PSD2 [YGR170W]

44. phosphatidylserine decarboxylase yeast specific vacuolar, EC 4.1.1.65
   H + 0.01 phosphatidylserine yeast specific => CO2 + 0.01 phosphatidylethanolamine yeast specific  (vacuole)
   Genes: PSD2 [YGR170W]